Pathway: Glycerophospholipid metabolism - Roseovarius sp. THAF27
KEGG pathway roh00564
Organism: Roseovarius sp. THAF27 (Prokaryotes > Bacteria > Alphaproteobacteria > Roseovarius)
Projected from a reference pathway through KEGG orthologs, so not all of it need apply to this organism.
Class: Metabolism > Lipid metabolism

[Phosphatidylcholine (PC) biosynthesis, PE => PC (module M00091, complete in this genome)]
(1) Phosphatidylethanolamine => Phosphatidyl-N-methylethanolamine. S-Adenosyl-L-methionine + Phosphatidylethanolamine <=> S-Adenosyl-L-homocysteine + Phosphatidyl-N-methylethanolamine (R02056, EC 2.1.1.17). Catalysed by phosphatidylethanolamine/phosphatidyl-N-methylethanolamine N-methyltransferase: ubiE2 (FIU89_18385).
(2) Phosphatidyl-N-methylethanolamine => Phosphatidyl-N-dimethylethanolamine. S-Adenosyl-L-methionine + Phosphatidyl-N-methylethanolamine <=> S-Adenosyl-L-homocysteine + Phosphatidyl-N-dimethylethanolamine (R03424, EC 2.1.1.71). Catalysed by phosphatidylethanolamine/phosphatidyl-N-methylethanolamine N-methyltransferase: ubiE2.
(3) Phosphatidyl-N-dimethylethanolamine => Phosphatidylcholine. S-Adenosyl-L-methionine + Phosphatidyl-N-dimethylethanolamine <=> S-Adenosyl-L-homocysteine + Phosphatidylcholine (R01320, EC 2.1.1.71). Catalysed by phosphatidylethanolamine/phosphatidyl-N-methylethanolamine N-methyltransferase: ubiE2.

[Phosphatidylethanolamine (PE) biosynthesis, PA => PS => PE (module M00093, complete in this genome)]
(1) Phosphatidate => CDP-diacylglycerol. CTP + Phosphatidate <=> Diphosphate + CDP-diacylglycerol (R01799, EC 2.7.7.41). Catalysed by phosphatidate cytidylyltransferase: cdsA1 (FIU89_09710), cdsA2 (FIU89_17715).
(2) CDP-diacylglycerol => Phosphatidylserine. CDP-diacylglycerol + L-Serine <=> CMP + Phosphatidylserine (R01800, EC 2.7.8.8). Catalysed by CDP-diacylglycerol---serine O-phosphatidyltransferase: pcs2 (FIU89_18390).
(3) Phosphatidylserine => Phosphatidylethanolamine. Reaction R02055. No gene is listed for this step.

[Further reactions]
- sn-Glycerol 3-phosphate <=> Glycerone phosphate. sn-Glycerol 3-phosphate + NAD+ <=> Glycerone phosphate + NADH + H+ (R00842, EC 1.1.1.94). Catalysed by glycerol-3-phosphate dehydrogenase (NAD(P)+): gpsA (FIU89_20825).
- sn-Glycerol 3-phosphate <=> Glycerone phosphate. sn-Glycerol 3-phosphate + NADP+ <=> Glycerone phosphate + NADPH + H+ (R00844, EC 1.1.1.94). Catalysed by glycerol-3-phosphate dehydrogenase (NAD(P)+): gpsA.
- sn-Glycerol 3-phosphate <=> Glycerone phosphate. sn-Glycerol 3-phosphate + FAD <=> Glycerone phosphate + FADH2 (R00848, EC 1.1.5.3). Catalysed by glycerol-3-phosphate dehydrogenase: glpD (FIU89_14390).
- sn-Glycerol 3-phosphate => 1-Acyl-sn-glycerol 3-phosphate. sn-Glycerol 3-phosphate + Acyl-CoA <=> 1-Acyl-sn-glycerol 3-phosphate + CoA (R00851, EC 2.3.1.15). Catalysed by glycerol-3-phosphate O-acyltransferase: plsB (FIU89_18785).
- sn-Glycerol 3-phosphate => 1-Acyl-sn-glycerol 3-phosphate. Acyl phosphate + sn-Glycerol 3-phosphate <=> 1-Acyl-sn-glycerol 3-phosphate + Orthophosphate (R12241, EC 2.3.1.275). Catalysed by acyl phosphate:glycerol-3-phosphate acyltransferase: plsY (FIU89_02540).
- CDP-diacylglycerol => Phosphatidylglycerophosphate. CDP-diacylglycerol + sn-Glycerol 3-phosphate <=> CMP + Phosphatidylglycerophosphate (R01801, EC 2.7.8.5). Catalysed by CDP-diacylglycerol---glycerol-3-phosphate 3-phosphatidyltransferase: pgsA (FIU89_19485).
- Phosphatidylglycerophosphate => Phosphatidylglycerol. Phosphatidylglycerophosphate + H2O <=> Phosphatidylglycerol + Orthophosphate (R02029, EC 3.1.3.27). Catalysed by phosphatidylglycerophosphatase A: pgpA (FIU89_10285).
- CDP-diacylglycerol => Phosphatidylcholine. CDP-diacylglycerol + Choline <=> CMP + Phosphatidylcholine (R05794, EC 2.7.8.24). Catalysed by phosphatidylcholine synthase: pcs1 (FIU89_04135).

[Other genes on the map]
- ytpA (FIU89_06390): lysophospholipase [K01048; EC 3.1.1.5]

[Modules complete in this genome]
- Phosphatidylcholine (PC) biosynthesis, PE => PC (M00091)
- Phosphatidylethanolamine (PE) biosynthesis, PA => PS => PE (M00093)
